One subsystem of Bdellovibrio bacteriovorus HD100 (ModelSEED/ProjectNotebooks), a genome-scale metabolic model of Bdellovibrio bacteriovorus HD100: 7 reactions and 5 genes.
The model file names no subsystems; reactions are grouped by the subsystem or pathway that their identifiers have in BiGG, VMH, KEGG or MetaCyc, so a group may be only a fragment of its pathway.

1. rxn05144
   Glyceraldehyde3-phosphate + D-Ribulose5-phosphate + L-Glutamine => 3 H2O + Phosphate + L-Glutamate + Pyridoxal phosphate + 2 H+  (cytosol)
   Genes: GAP

2. NAD-dependent threonine 4-phosphate dehydrogenase, EC 1.1.1.262
   4-(Phosphonooxy)-threonine + NAD <=> 2-Amino-3-oxo-4-phosphonooxybutyrate + NADH + H+  (cytosol)
   Genes: peg_15

3. rxn05116
   2-Amino-3-oxo-4-phosphonooxybutyrate + H+ => CO2 + 3-Amino-2-oxopropyl phosphate  (cytosol)
   Genes: none (spontaneous)

4. pyridoxine 5'-phosphate synthase, EC 2.6.99.2
   3-Amino-2-oxopropyl phosphate + 1-deoxy-D-xylulose5-phosphate => 2 H2O + Pyridoxine phosphate + Phosphate + 2 H+  (cytosol)
   Genes: peg_1761

5. Pyridoxine 5-phosphate:oxygen oxidoreductase (deaminating), EC 1.4.3.5
   Pyridoxine phosphate + O2 => H2O2 + Pyridoxal phosphate  (cytosol)
   Genes: peg_2343

6. Pyridoxamine-5'-phosphate:oxygen oxidoreductase (deaminating), EC 1.4.3.5
   H2O + Pyridoxamine phosphate + O2 => H2O2 + Pyridoxal phosphate + NH3  (cytosol)
   Genes: peg_2343

7. D-erythrose 4-phosphate:NAD+ oxidoreductase, EC 1.2.1.72
   H2O + NAD + D-Erythrose4-phosphate <=> 4-Phosphoerythronate + NADH + 2 H+  (cytosol)
   Genes: peg_955

Genes: peg_1761, GAP, peg_15, peg_2343, peg_955

Subsystem: Vitamin B6 metabolism